Lactobacillus sakei subsp. sakei LS25 (Tjmoutinho/Lactobacillus): Starch and sucrose metabolism
Organism: Latilactobacillus sakei subsp. sakei LS25
8 reactions and 6 genes.
The model file names no subsystems; reactions are grouped by the subsystem or pathway that their identifiers have in BiGG, VMH, KEGG or MetaCyc, so a group may be only a fragment of its pathway.

1. alpha,alpha-Trehalose:orthophosphate beta-D-glucosyltransferase, EC 2.4.1.64
   Phosphate + TRHL <-> D-Glucose + beta-D-Glucose 1-phosphate  (cytosol)
   Genes: 1285582_._4_._peg_._1936

2. Maltose:phosphate 1-beta-D-glucosyltransferase, EC 2.4.1.8
   Phosphate + Maltose <-> D-Glucose + beta-D-Glucose 1-phosphate  (cytosol)
   Genes: 1285582_._4_._peg_._1936

3. alpha,alpha-Trehalose-6-phosphate phosphoglucohydrolase, EC 3.2.1.122, 3.2.1.93
   H2O + Trehalose 6-phosphate <-> D-Glucose + D-glucose-6-phosphate  (cytosol)
   Genes: 1285582_._4_._peg_._1258

4. Dextrin 6-alpha-D-glucanohydrolase, EC 3.2.1.33
   H2O + Starch <-> D-Glucose + Amylose  (cytosol)
   Genes: 1285582_._4_._peg_._820

5. beta-D-Glucose 1-phosphate 1,6-phosphomutase, EC 5.4.2.6
   beta-D-Glucose 1-phosphate <-> beta-D-Glucose 6-phosphate  (cytosol)
   Genes: 1285582_._4_._peg_._1934 or 1285582_._4_._peg_._1934

6. cellobiose glucohydrolase, EC 3.2.1.21
   H2O + CELB -> 2 beta-D-Glucose  (cytosol)
   Genes: 1285582_._4_._peg_._1233

7. 3-phospho-D-glyceroyl-phosphate:alpha-D-glucose-1-phosphate 6-phosphotransferase, EC 2.7.1.106
   H+ + Glucose-1-phosphate + 1,3-Bisphospho-D-glycerate <-> 3-Phosphoglycerate + alpha-D-glucose-1,6-biphosphate  (cytosol)
   Genes: 1285582_._4_._peg_._1101

8. cellobiose glucohydrolase, EC 3.2.1.21, 3.2.1.74
   H2O + CELB -> 2 D-Glucose  (cytosol)
   Genes: 1285582_._4_._peg_._1233

Genes: 1285582_._4_._peg_._1936, 1285582_._4_._peg_._1233, 1285582_._4_._peg_._1101, 1285582_._4_._peg_._1934, 1285582_._4_._peg_._1258, 1285582_._4_._peg_._820